One subsystem of SRR9222462.asm1 (Gibbons-Lab/2021_microbiome_course_data), a genome-scale metabolic model of an organism or community that the file does not name: 114 reactions and 99 genes.
The model file names no subsystems; reactions are grouped by the subsystem or pathway that their identifiers have in BiGG, VMH, KEGG or MetaCyc, so a group may be only a fragment of its pathway.

1. S-Propane-1,2-diol facilitated transport
   (S)-Propane-1,2-diol [extracellular space] <-> (S)-Propane-1,2-diol [cytosol]
   MetaNetX MNXR94684

2. Lacaldehyde reductase (S-propane-1,2-diol forming), EC 1.1.1.77
   H+ + L-Lactaldehyde + Nicotinamide adenine dinucleotide - reduced <-> (S)-Propane-1,2-diol + Nicotinamide adenine dinucleotide  (cytosol)
   Genes: k141_66_9
   Rhea 15933, 15934; KEGG R02258; MetaNetX MNXR95714

3. 1,3-propanediol dehydrogenase
   3-Hydroxypropanal + H+ + Nicotinamide adenine dinucleotide phosphate - reduced <-> 1,3-Propanediol + Nicotinamide adenine dinucleotide phosphate  (cytosol)

4. Arbutin 6-phosphate glucohydrolase, EC 3.2.1.86
   Arbutin 6-phosphate + H2O -> D-Glucose 6-phosphate + Hydroquinone  (cytosol)
   Genes: k141_106_29 or k141_50_36 or (k141_106_29 and k141_50_36)
   MetaNetX MNXR95165

5. Fructoselysine phosphate deglycase
   Fructoselysine Phosphate + H2O <-> D-Glucose 6-phosphate + L-Lysine  (cytosol)
   Genes: k141_58_5
   MetaNetX MNXR99653

6. Phosphoglucomutase, EC 5.4.2.2, 5.4.2.5, 5.4.2.8
   D-Glucose 1-phosphate <-> D-Glucose 6-phosphate  (cytosol)
   Genes: k141_103_34 or k141_154_7 or k141_66_35 or k141_66_63 or k141_95_160
   KEGG R08639; MetaNetX MNXR102548

7. N-acetylmuramate 6-phosphate hydrolase, EC 4.2.1.126
   N-acetylmuramate 6-phosphate + H2O -> N-Acetyl-D-glucosamine 6-phosphate + D-Lactate  (cytosol)
   Genes: k141_170_13
   Rhea 26410, 26411; KEGG R08555; MetaNetX MNXR95273

8. N-acetylglucosamine-6-phosphate deacetylase, EC 3.5.1.25
   N-Acetyl-D-glucosamine 6-phosphate + H2O -> Acetate + D-Glucosamine 6-phosphate  (cytosol)
   Genes: k141_154_18
   Rhea 22936, 22937; KEGG R02059; MetaNetX MNXR95528

9. Glucosamine-6-phosphate deaminase, EC 3.5.99.6
   D-Glucosamine 6-phosphate + H2O -> D-Fructose 6-phosphate + Ammonium  (cytosol)
   Genes: k141_167_34 or k141_55_19
   KEGG R00765; MetaNetX MNXR99905

10. D-fructose 6-phosphate phosphatase
   D-Fructose 6-phosphate + H2O -> D-Fructose + Phosphate  (cytosol)
   Genes: k141_64_75 or k141_74_77
   MetaNetX MNXR99077

11. Hexokinase (D-fructose:ATP), EC 2.7.1.1, 2.7.1.4
   ATP + D-Fructose -> ADP + D-Fructose 6-phosphate + H+  (cytosol)
   Genes: k141_154_9 or k141_172_6 or k141_51_17 or k141_66_18 or k141_77_5
   KEGG R00867; MetaNetX MNXR100614

12. Mannitol-1-phosphate 5-dehydrogenase, EC 1.1.1.17
   D-Mannitol 1-phosphate + Nicotinamide adenine dinucleotide <-> D-Fructose 6-phosphate + H+ + Nicotinamide adenine dinucleotide - reduced  (cytosol)
   Rhea 19661, 19662; KEGG R02703; MetaNetX MNXR101311

13. Sorbitol-6-phosphate dehydrogenase, EC 1.1.1.140
   Nicotinamide adenine dinucleotide + D-Sorbitol 6-phosphate <-> D-Fructose 6-phosphate + H+ + Nicotinamide adenine dinucleotide - reduced  (cytosol)
   Rhea 19837, 19838; KEGG R05607; MetaNetX MNXR104285

14. N-acetylmannosamine 6-phosphate epimerase, EC 5.1.3.9
   N-Acetyl-D-mannosamine 6-phosphate <-> N-Acetyl-D-glucosamine 6-phosphate  (cytosol)
   Genes: k141_51_18
   Rhea 25257, 25258; KEGG R02087; MetaNetX MNXR95804

15. N-Acetylneuraminate lyase, EC 4.1.3.3
   N-Acetylneuraminate -> N-Acetyl-D-mannosamine + Pyruvate  (cytosol)
   Genes: k141_2_114 or k141_51_20
   Rhea 23296, 23297; KEGG R01811; MetaNetX MNXR95296

16. N-acetyl-D-mannosamine kinase, EC 2.7.1.60
   N-Acetyl-D-mannosamine + ATP -> N-Acetyl-D-mannosamine 6-phosphate + ADP + H+  (cytosol)
   Genes: k141_154_9 or k141_51_17 or k141_74_2
   Rhea 25253, 25254; KEGG R02705; MetaNetX MNXR95805

17. 2-dehydro-3-deoxy-D-arabinonate Aldolase
   2-dehydro-3-deoxy-D-arabinonate <-> Glycolaldehyde + Pyruvate  (cytosol)

18. Methylisocitrate lyase, EC 4.1.3.30
   Methylisocitrate <-> Pyruvate + Succinate  (cytosol)
   Rhea 16809, 16810; KEGG R00409; MetaNetX MNXR101415

19. 3-oxoacid CoA-transferase (Succinyl-CoA: 3-methylbutanoate)
   3-Methylbutanoic acid + Succinyl-CoA <-> Isovaleryl-CoA + Succinate  (cytosol)
   Genes: k141_95_67
   MetaNetX MNXR102149

20. 3-Methylbutanoyl-CoA:(acceptor) 2,3-oxidoreductase, EC 1.3.8.4, 1.3.8.7, 1.3.99.10
   Flavin adenine dinucleotide oxidized + Isovaleryl-CoA <-> 3-Methylbut-2-enoyl-CoA + Flavin adenine dinucleotide reduced  (cytosol)
   Genes: k141_150_21
   Rhea 12276, 12277; KEGG R04095; MetaNetX MNXR95318

21. Propanoyl-CoA: succinate CoA-transferase, EC 2.8.3.1
   Propanoyl-CoA + Succinate -> Propionate (n-C3:0) + Succinyl-CoA  (cytosol)
   Genes: k141_95_67
   MetaNetX MNXR103103

22. Propionate kinase, EC 2.7.2.15
   ADP + Propanoyl phosphate <-> ATP + Propionate (n-C3:0)  (cytosol)
   Genes: k141_23_35
   MetaNetX MNXR95897

23. Alcohol dehydrogenase (butanol), EC 1.1.1.-
   Butanol + Nicotinamide adenine dinucleotide <-> Butanal + H+ + Nicotinamide adenine dinucleotide - reduced  (cytosol)
   Genes: k141_66_9 or k141_74_58
   Rhea 33199, 33200; KEGG R03544; MetaNetX MNXR95728

24. Aldehyde dehydrogenase (butanal, NAD)
   Butanal + H2O + Nicotinamide adenine dinucleotide -> Butyrate (n-C4:0) + 2 H+ + Nicotinamide adenine dinucleotide - reduced  (cytosol)
   MetaNetX MNXR95755

25. Allantoate amidohydrolase, EC 3.5.3.9
   Allantoate + 2 H2O + 2 H+ -> CO2 + 2 Ammonium + (-)-Ureidoglycolate  (cytosol)
   Rhea 32279, 32280; MetaNetX MNXR95768

26. Altronate hydrolase, EC 4.2.1.7
   D-Altronate -> 2-Dehydro-3-deoxy-D-gluconate + H2O  (cytosol)
   Genes: k141_24_1
   Rhea 15957, 15958; KEGG R01540; MetaNetX MNXR138045

27. 2-dehydro-3-deoxygluconokinase, EC 2.7.1.178, 2.7.1.45
   2-Dehydro-3-deoxy-D-gluconate + ATP -> 2-Dehydro-3-deoxy-D-gluconate 6-phosphate + ADP + H+  (cytosol)
   Genes: k141_2_8 or k141_50_72
   Rhea 14797, 14798; KEGG R01541; MetaNetX MNXR138209

28. L-ascorbate 6-phosphate lactonase, EC 3.1.1.-
   L-ascorbate-6-phosphate + H2O -> 3-keto-L-gulonate-6-phosphate + H+  (cytosol)
   Rhea 28803, 28804; KEGG R07677; MetaNetX MNXR138067

29. 3-keto-L-gulonate 6-phosphate decarboxylase, EC 4.1.1.85
   3-keto-L-gulonate-6-phosphate + H+ -> CO2 + L-Xylulose 5-phosphate  (cytosol)
   Rhea 14353, 14354; KEGG R07125; MetaNetX MNXR100935

30. L-xylulose 5-phosphate 3-epimerase, EC 5.-.-.-, 5.1.3.22
   L-Xylulose 5-phosphate -> L-Ribulose 5-phosphate  (cytosol)
   Rhea 18497, 18498; KEGG R03244; MetaNetX MNXR105224

31. L-ribulose-phosphate 4-epimerase, EC 5.1.3.4
   L-Ribulose 5-phosphate <-> D-Xylulose 5-phosphate  (cytosol)
   Genes: k141_170_42
   Rhea 22368, 22369; KEGG R05850; MetaNetX MNXR103434

32. 6-phospho-beta-glucosidase
   6-Phospho-beta-D-glucosyl-(1,4)-D-glucose + H2O -> D-Glucose 6-phosphate + D-Glucose  (cytosol)
   Genes: k141_106_29 or k141_50_36
   MetaNetX MNXR96242

33. 3,5-cyclic-nucleotide phosphodiesterase
   Cyclic diguanosine monophosphate + H2O -> 5-Phosphoguanylyl(3->5)guanosine + H+  (cytosol)
   Genes: k141_22_13 or k141_23_78 or k141_55_7 or k141_74_32
   MetaNetX MNXR96524

34. Diacetylchitobiose-6-phosphate hydrolase
   Diacetylchitobiose-6-phosphate + H2O -> N-Acetyl-D-glucosamine 6-phosphate + N-Acetyl-D-glucosamine  (cytosol)
   Genes: k141_106_29
   MetaNetX MNXR96671

35. 2,5-diketo-D-gluconate reductase
   2,5-diketo-D-gluconate + H+ + Nicotinamide adenine dinucleotide phosphate - reduced -> 2-Dehydro-L-gulonate + Nicotinamide adenine dinucleotide phosphate  (cytosol)
   Genes: k141_103_11
   MetaNetX MNXR97489

36. 2-Dehydro-L-gulonate reductase to gluconate (NADH)
   2-Dehydro-L-gulonate + H+ + Nicotinamide adenine dinucleotide - reduced -> D-Gluconate + Nicotinamide adenine dinucleotide  (cytosol)
   MetaNetX MNXR94785

37. 5-keto-D-gluconate 5-reductase
   D-Gluconate + Nicotinamide adenine dinucleotide <-> 5-Dehydro-D-gluconate + H+ + Nicotinamide adenine dinucleotide - reduced  (cytosol)
   Genes: k141_167_14 or k141_50_74

38. 5-dehydro-D-gluconate reductase, EC 1.1.1.69
   5-Dehydro-D-gluconate + H+ + Nicotinamide adenine dinucleotide phosphate - reduced -> D-Gluconate + Nicotinamide adenine dinucleotide phosphate  (cytosol)
   Genes: k141_167_14 or k141_50_74
   Rhea 23936, 23937; KEGG R01740; MetaNetX MNXR95065

39. L-idonate 5-dehydrogenase, EC 1.1.1.264, 1.1.1.366
   5-Dehydro-D-gluconate + H+ + Nicotinamide adenine dinucleotide - reduced <-> L-Idonate + Nicotinamide adenine dinucleotide  (cytosol)
   Rhea 21172, 21173; KEGG R05683; MetaNetX MNXR100801

40. Deoxyribokinase, EC 2.7.1.15
   ATP + Deoxyribose -> 2-Deoxy-D-ribose 5-phosphate + ADP + H+  (cytosol)
   Genes: k141_77_5
   KEGG R02750; MetaNetX MNXR97781

41. Deoxyribose-phosphate aldolase, EC 4.1.2.4
   2-Deoxy-D-ribose 5-phosphate -> Acetaldehyde + Glyceraldehyde 3-phosphate  (cytosol)
   Genes: k141_79_57
   Rhea 12821, 12822; KEGG R01066; MetaNetX MNXR97787

42. Aldehyde dehydrogenase (acetaldehyde, NADP), EC 1.2.1.-, 1.2.1.4, 1.2.1.5
   Acetaldehyde + H2O + Nicotinamide adenine dinucleotide phosphate -> Acetate + 2 H+ + Nicotinamide adenine dinucleotide phosphate - reduced  (cytosol)
   Genes: k141_103_12 or k141_167_13
   Rhea 25298, 25299; KEGG R00711; MetaNetX MNXR95750

43. Glyceraldehyde-3-phosphate phosphatase
   Glyceraldehyde 3-phosphate + H2O -> D-Glyceraldehyde + Phosphate  (cytosol)
   Genes: k141_154_7

44. Alcohol dehydrogenase (glycerol), EC 1.1.1.21, 1.1.1.72
   D-Glyceraldehyde + H+ + Nicotinamide adenine dinucleotide - reduced <-> Glycerol + Nicotinamide adenine dinucleotide  (cytosol)
   Genes: k141_170_6 or k141_66_9 or k141_74_58
   Rhea 30027, 30028; KEGG R01036; MetaNetX MNXR95709

45. Glycerol kinase, EC 2.7.1.30
   ATP + Glycerol -> ADP + Glycerol 3-phosphate + H+  (cytosol)
   Genes: k141_23_38
   Rhea 21644, 21645; KEGG R00847; MetaNetX MNXR100348

46. Glycerol-3-phosphate dehydrogenase (NADP), EC 1.1.1.94
   Glycerol 3-phosphate + Nicotinamide adenine dinucleotide phosphate <-> Dihydroxyacetone phosphate + H+ + Nicotinamide adenine dinucleotide phosphate - reduced  (cytosol)
   Genes: k141_60_63
   Rhea 11096, 11097; KEGG R00844; MetaNetX MNXR99877

47. Alkaline phosphatase, EC 3.1.3.1, 3.1.3.2
   Dihydroxyacetone phosphate + H2O -> Dihydroxyacetone + Phosphate  (cytosol)
   Genes: k141_74_78
   Rhea 51728, 51729; KEGG R01010; MetaNetX MNXR95764

48. Dihydroxyacetone phosphotransferase, EC 2.7.1.121
   Dihydroxyacetone + Phosphoenolpyruvate -> Dihydroxyacetone phosphate + Pyruvate  (cytosol)
   Genes: k141_64_16
   Rhea 18381, 18382; KEGG R01012; MetaNetX MNXR97364

49. Rhamnulose-1-phosphate aldolase, EC 4.1.2.19
   L-Rhamnulose 1-phosphate <-> Dihydroxyacetone phosphate + L-Lactaldehyde  (cytosol)
   Genes: k141_11_2 or k141_22_1 or k141_30_1
   Rhea 19689, 19690; KEGG R02263; MetaNetX MNXR104043

50. Tagatose-bisphosphate aldolase, EC 4.1.2.40
   D-Tagatose 1,6-biphosphate <-> Dihydroxyacetone phosphate + Glyceraldehyde 3-phosphate  (cytosol)
   Genes: k141_60_101
   Rhea 22948, 22949; KEGG R01069; MetaNetX MNXR104798

51. Phosphopentomutase 2 (deoxyribose), EC 5.4.2.7
   2-Deoxy-D-ribose 1-phosphate <-> 2-Deoxy-D-ribose 5-phosphate  (cytosol)
   Genes: k141_19_29
   Rhea 25205, 25206; KEGG R02749; MetaNetX MNXR103116

52. D-xylonate dehydratase
   D-Xylonate <-> 2-dehydro-3-deoxy-D-arabinonate + H2O  (cytosol)
   Genes: k141_64_82

53. D-fructose 1-phosphate phosphatase
   D-Fructose 1-phosphate + H2O -> D-Fructose + Phosphate  (cytosol)
   Genes: k141_64_75 or k141_74_77

54. Beta-fructofuranosidase, EC 3.2.1.26
   H2O + Sucrose 6-phosphate -> D-Fructose + D-Glucose 6-phosphate  (cytosol)
   Genes: k141_172_14
   KEGG R03921; MetaNetX MNXR99590

55. Fructose-1-phosphate kinase, EC 2.7.1.56
   ATP + D-Fructose 1-phosphate -> ADP + D-Fructose 1,6-bisphosphate + H+  (cytosol)
   Genes: k141_49_17
   Rhea 14213, 14214; MetaNetX MNXR99652

56. Fructoselysine Kinase
   ATP + Fructoselysine -> ADP + Fructoselysine Phosphate + H+  (cytosol)
   Genes: k141_49_17
   MetaNetX MNXR99655

57. Galactarate dehydratase, EC 4.2.1.42
   D-Galactarate -> 5-Dehydro-4-deoxy-D-glucarate + H2O  (cytosol)
   Genes: k141_150_7 or k141_24_1
   Rhea 16005, 16006; KEGG R05608; MetaNetX MNXR99955

58. 5-dehydro-4-deoxyglucarate aldolase, EC 4.1.2.20
   5-Dehydro-4-deoxy-D-glucarate -> 2-Hydroxy-3-oxopropanoate + Pyruvate  (cytosol)
   Rhea 27726, 27727; KEGG R02754; MetaNetX MNXR100219

59. Hydroxypyruvate isomerase, EC 5.3.1.22
   Hydroxypyruvate <-> 2-Hydroxy-3-oxopropanoate  (cytosol)
   Rhea 11952, 11953; KEGG R01394; MetaNetX MNXR100692

60. A-galactosidase (melibiose), EC 3.2.1.22
   H2O + Melibiose -> D-Galactose + D-Glucose  (cytosol)
   Genes: k141_124_19 or k141_19_2
   MetaNetX MNXR138470

61. Galactokinase, EC 2.7.1.6
   ATP + D-Galactose <-> ADP + Alpha-D-Galactose 1-phosphate + H+  (cytosol)
   Genes: k141_95_91
   Rhea 13553, 13554; KEGG R01092; MetaNetX MNXR99985

62. Galactitol-1-phosphate dehydrogenase, EC 1.1.1.251
   Galactitol 1-phosphate + Nicotinamide adenine dinucleotide <-> H+ + Nicotinamide adenine dinucleotide - reduced + D-Tagatose 6-phosphate  (cytosol)
   KEGG R05571; MetaNetX MNXR100275

63. Phosphofructokinase, EC 2.7.1.11, 2.7.1.144, 2.7.1.56
   ATP + D-Tagatose 6-phosphate -> ADP + H+ + D-Tagatose 1,6-biphosphate  (cytosol)
   Genes: k141_2_65 or k141_49_17 or k141_49_8 or (k141_49_8 and k141_66_126)
   Rhea 12420, 12421; KEGG R03236; MetaNetX MNXR102509

64. Phosphogluconate phosphatase
   6-Phospho-D-gluconate + H2O -> D-Gluconate + Phosphate  (cytosol)
   Genes: k141_58_4

65. Glucuronate isomerase (D-galacturonate), EC 5.3.1.12
   D-Galacturonate <-> D-Tagaturonate  (cytosol)
   Genes: k141_24_3
   KEGG R01983; MetaNetX MNXR100469

66. Tagaturonate reductase, EC 1.1.1.58
   D-Altronate + Nicotinamide adenine dinucleotide <-> H+ + Nicotinamide adenine dinucleotide - reduced + D-Tagaturonate  (cytosol)
   Genes: k141_24_2
   Rhea 17813, 17814; KEGG R02555; MetaNetX MNXR104710

67. 3-hydroxyadipyl-CoA dehydrogenase (NAD+), EC 1.1.1.157, 1.1.1.35
   (3S)-3-Hydroxyadipyl-CoA + Nicotinamide adenine dinucleotide <-> H+ + Nicotinamide adenine dinucleotide - reduced + 3-Oxoadipyl-CoA  (cytosol)
   Genes: k141_95_63
   Rhea 34851, 34852; KEGG R06941; MetaNetX MNXR100555

68. Hydroxypyruvate reductase (NADH), EC 1.1.1.26, 1.1.1.29, 1.1.1.81
   H+ + Hydroxypyruvate + Nicotinamide adenine dinucleotide - reduced -> (R)-Glycerate + Nicotinamide adenine dinucleotide  (cytosol)
   Genes: k141_24_7 or k141_66_106 or k141_79_83
   Rhea 17905, 17906; KEGG R01388; MetaNetX MNXR100325

69. Hydroxypyruvate reductase (NADPH), EC 1.1.1.79, 1.1.1.81
   H+ + Hydroxypyruvate + Nicotinamide adenine dinucleotide phosphate - reduced -> (R)-Glycerate + Nicotinamide adenine dinucleotide phosphate  (cytosol)
   Genes: k141_24_7 or k141_66_99 or k141_79_83
   Rhea 18657, 18658; KEGG R01392; MetaNetX MNXR100336

70. B-galactosidase, EC 3.2.1.108, 3.2.1.23
   H2O + Lactose -> D-Galactose + D-Glucose  (cytosol)
   Genes: k141_103_27 or k141_30_16
   Rhea 10076, 10077; KEGG R01100, R06114; MetaNetX MNXR101000

71. B-galactosidase, EC 3.2.1.108, 3.2.1.23
   H2O + Lactose -> D-Galactose + D-Glucose  (periplasm)
   Genes: k141_167_27
   Rhea 10076, 10077; KEGG R01100, R06114; MetaNetX MNXR101000

72. Lyxose isomerase, EC 5.3.1.-
   L-Lyxose -> L-Xylulose  (cytosol)
   Genes: k141_10_1
   KEGG R01906; MetaNetX MNXR138561

73. L-xylulokinase, EC 2.7.1.53
   ATP + L-Xylulose -> ADP + H+ + L-Xylulose 5-phosphate  (cytosol)
   Rhea 18869, 18870; KEGG R01901; MetaNetX MNXR138925

74. Malate decarboxylating oxidoreductase (decarboxylating), EC 1.1.1.83
   D-Malate + Nicotinamide adenine dinucleotide -> CO2 + Nicotinamide adenine dinucleotide - reduced + Pyruvate  (cytosol)
   Genes: k141_60_54
   Rhea 18365, 18366; KEGG R00215; MetaNetX MNXR101339

75. Mannonate oxidoreductase, EC 1.1.1.57
   D-Mannonate + Nicotinamide adenine dinucleotide <-> D-Fructuronate + H+ + Nicotinamide adenine dinucleotide - reduced  (cytosol)
   Genes: k141_67_85
   Rhea 15729, 15730; KEGG R02454; MetaNetX MNXR101389

76. Glucuronate isomerase (D-glucuronate), EC 5.3.1.12
   D-Glucuronate <-> D-Fructuronate  (cytosol)
   Genes: k141_24_3
   Rhea 13049, 13050; KEGG R01482; MetaNetX MNXR100468

77. 1-O-Methyl-Beta-D-glucuronidase
   H2O + 1-O-methyl-Beta-D-glucuronate -> D-Glucuronate + Methanol  (cytosol)
   Genes: k141_30_19

78. Alcohol dehydrogenase (methanol), EC 1.1.1.244
   Methanol + Nicotinamide adenine dinucleotide <-> Formaldehyde + H+ + Nicotinamide adenine dinucleotide - reduced  (cytosol)
   Genes: k141_66_9
   Rhea 19401, 19402; KEGG R00605; MetaNetX MNXR95708

79. Methylmalonyl-CoA decarboxylase, EC 4.1.1.41, 4.1.1.9
   H+ + (S)-Methylmalonyl-CoA -> CO2 + Propanoyl-CoA  (cytosol)
   Genes: k141_95_12
   Rhea 21396, 21397; KEGG R00923; MetaNetX MNXR101656

80. 2-methylcitrate synthase, EC 2.3.3.5
   H2O + Oxaloacetate + Propanoyl-CoA -> 2-Methylcitrate + Coenzyme A + H+  (cytosol)
   Genes: k141_66_60 or k141_79_80
   Rhea 23780, 23781; KEGG R00931; MetaNetX MNXR101417

81. 2-methylcitrate dehydratase, EC 4.2.1.79
   2-Methylcitrate -> Cis-2-Methylaconitate + H2O  (cytosol)
   Rhea 17725, 17726; KEGG R04424; MetaNetX MNXR101413

82. 2-methylisocitrate dehydratase, EC 4.2.1.99
   Cis-2-Methylaconitate + H2O <-> Methylisocitrate  (cytosol)
   Genes: k141_103_92
   Rhea 17941, 17942; KEGG R04425; MetaNetX MNXR101580

83. Phosphate acetyltransferase, EC 2.3.1.222, 2.3.1.8
   Phosphate + Propanoyl-CoA -> Coenzyme A + Propanoyl phosphate  (cytosol)
   Genes: k141_103_79 or k141_123_2
   Rhea 28046, 28047; KEGG R00921; MetaNetX MNXR102416

84. D-mannonate hydrolyase, EC 4.2.1.8
   D-Mannonate -> 2-Dehydro-3-deoxy-D-gluconate + H2O  (cytosol)
   Genes: k141_67_84
   Rhea 20097, 20098; KEGG R05606; MetaNetX MNXR138624

85. Maltose trehalose isomerase, EC 5.4.99.16
   Trehalose <-> Maltose  (cytosol)
   Genes: k141_172_5 or k141_22_6
   Rhea 15145, 15146; KEGG R01557, R06218; MetaNetX MNXR101757

86. Amylomaltase (maltotriose), EC 2.4.1.25
   Maltose + Maltotriose -> D-Glucose + Maltotetraose  (cytosol)
   Genes: k141_29_56
   MetaNetX MNXR95800

87. Amylomaltase (maltotetraose), EC 2.4.1.25
   Maltose + Maltotetraose -> D-Glucose + Maltopentaose  (cytosol)
   Genes: k141_29_56
   MetaNetX MNXR95801

88. Amylomaltase (maltopentaose), EC 2.4.1.25
   Maltose + Maltopentaose -> D-Glucose + Maltohexaose  (cytosol)
   Genes: k141_29_56
   MetaNetX MNXR95802

89. Amylomaltase (maltohexaose), EC 2.4.1.25
   Maltose + Maltohexaose -> D-Glucose + Maltoheptaose  (cytosol)
   Genes: k141_29_56
   MetaNetX MNXR95803

90. Maltodextrin glucosidase (maltoheptaose), EC 3.2.1.20
   H2O + Maltoheptaose -> D-Glucose + Maltohexaose  (cytosol)
   Genes: k141_124_19 or k141_22_6
   MetaNetX MNXR101623

91. Maltodextrin glucosidase (maltohexaose), EC 3.2.1.20
   H2O + Maltohexaose -> D-Glucose + Maltopentaose  (cytosol)
   Genes: k141_124_19 or k141_22_6
   MetaNetX MNXR101622

92. Maltodextrin glucosidase (maltopentaose), EC 3.2.1.20, 3.2.1.74
   H2O + Maltopentaose -> D-Glucose + Maltotetraose  (cytosol)
   Genes: k141_124_19 or k141_22_6
   MetaNetX MNXR101621

93. Maltodextrin glucosidase (maltotetraose)
   H2O + Maltotetraose -> D-Glucose + Maltotriose  (cytosol)
   Genes: k141_124_19 or k141_22_6
   MetaNetX MNXR101620

94. Maltodextrin glucosidase (maltotriose), EC 3.2.1.20
   H2O + Maltotriose -> D-Glucose + Maltose  (cytosol)
   Genes: k141_124_19 or k141_22_6
   MetaNetX MNXR101619

95. Maltodextrin phosphorylase (maltopentaose), EC 2.4.1.1
   Maltopentaose + Phosphate <-> D-Glucose 1-phosphate + Maltotetraose  (cytosol)
   Genes: k141_124_20
   Rhea 29647, 29648; MetaNetX MNXR101632

96. Maltodextrin phosphorylase (maltohexaose), EC 2.4.1.1
   Maltohexaose + Phosphate <-> D-Glucose 1-phosphate + Maltopentaose  (cytosol)
   Genes: k141_124_20
   Rhea 29683, 29684; MetaNetX MNXR101633

97. Maltodextrin phosphorylase (maltoheptaose), EC 2.4.1.1
   Maltoheptaose + Phosphate <-> D-Glucose 1-phosphate + Maltohexaose  (cytosol)
   Genes: k141_124_20
   MetaNetX MNXR101634

98. 2-Oxobutanoate formate lyase, EC 2.3.1.54
   2-Oxobutanoate + Coenzyme A -> Formate + Propanoyl-CoA  (cytosol)
   Genes: k141_74_55 or k141_74_56 or (k141_74_55 and k141_74_56)
   Rhea 28054, 28055; KEGG R06987; MetaNetX MNXR102135

99. Phosphoglycolate phosphatase, EC 3.1.3.18
   2-Phosphoglycolate + H2O -> Glycolate + Phosphate  (cytosol)
   Genes: k141_106_40 or k141_29_15
   Rhea 14369, 14370; KEGG R01334; MetaNetX MNXR102543

100. Phosphomannomutase, EC 5.4.2.8
   D-Mannose 1-phosphate <-> D-Mannose 6-phosphate  (cytosol)
   Genes: k141_103_34 or k141_66_63 or k141_95_160
   Rhea 11140, 11141; KEGG R01818; MetaNetX MNXR101729

101. Mannose 6-phosphate phosphatase
   H2O + D-Mannose 6-phosphate -> D-Mannose + Phosphate  (cytosol)
   Genes: k141_154_7 or k141_74_77
   Rhea 28554, 28555; MetaNetX MNXR101671

102. Hexokinase (D-mannose:ATP), EC 2.7.1.1, 2.7.1.7
   ATP + D-Mannose -> ADP + H+ + D-Mannose 6-phosphate  (cytosol)
   Genes: k141_51_17
   Rhea 11028, 11029; KEGG R01326; MetaNetX MNXR95795

103. Propane-1,2-diol:NADP+ 1-oxidoreductase, EC 1.1.1
   H+ + D-Lactaldehyde + Nicotinamide adenine dinucleotide phosphate - reduced -> (R)-Propane-1,2-diol + Nicotinamide adenine dinucleotide phosphate  (cytosol)
   Genes: k141_103_11
   MetaNetX MNXR103108

104. Phosphopentomutase, EC 5.4.2.2, 5.4.2.7
   Alpha-D-Ribose 1-phosphate <-> Alpha-D-Ribose 5-phosphate  (cytosol)
   Genes: k141_103_34 or k141_19_29 or k141_66_63 or k141_95_160
   MetaNetX MNXR103115

105. Ribose 5-phosphate phosphatase
   H2O + Alpha-D-Ribose 5-phosphate -> Phosphate + D-Ribose  (cytosol)
   Genes: k141_64_75 or k141_74_77
   MetaNetX MNXR103410

106. Ribokinase, EC 2.7.1.15
   ATP + D-Ribose -> ADP + H+ + Alpha-D-Ribose 5-phosphate  (cytosol)
   Genes: k141_77_5
   MetaNetX MNXR103431

107. L-rhamnose isomerase, EC 5.3.1.14
   L-Rhamnose <-> L-Rhamnulose  (cytosol)
   Genes: k141_10_1 or k141_11_1
   Rhea 23160, 23161; KEGG R02437; MetaNetX MNXR104038

108. Rhamnulokinase, EC 2.7.1.5
   ATP + L-Rhamnulose -> ADP + H+ + L-Rhamnulose 1-phosphate  (cytosol)
   Genes: k141_10_2 or k141_11_2
   Rhea 20117, 20118; KEGG R03014; MetaNetX MNXR104039

109. Ribulose-5-Phosphate Phosphatase
   H2O + D-Ribulose 5-phosphate -> Phosphate + D-Ribulose  (cytosol)
   Genes: k141_64_75

110. Sucrose hydrolyzing enzyme, EC 2.4.1.10, 2.4.1.4, 2.4.1.9, 3.2.1.10, 3.2.1.20, 3.2.1.26, 3.2.1.48
   H2O + Sucrose -> D-Fructose + D-Glucose  (cytosol)
   Genes: k141_172_14 or k141_22_6
   KEGG R00801, R06087; MetaNetX MNXR104638

111. Trehalose-6-phosphate hydrolase, EC 3.2.1.122, 3.2.1.93
   H2O + Alpha,alpha'-Trehalose 6-phosphate -> D-Glucose 6-phosphate + D-Glucose  (cytosol)
   Genes: k141_22_6
   Rhea 23008, 23009; KEGG R00837, R06113; MetaNetX MNXR104925

112. Alpha,alpha-trehalase, EC 3.2.1.28
   H2O + Trehalose -> 2 D-Glucose  (cytosol)
   Rhea 20868, 20869; KEGG R00010, R06103; MetaNetX MNXR95163

113. UDPglucose 4-epimerase, EC 5.1.3.2
   UDPglucose <-> UDPgalactose  (cytosol)
   Genes: k141_106_82 or k141_124_14 or k141_22_30 or k141_50_2
   Rhea 22168, 22169; KEGG R00291; MetaNetX MNXR143428

114. Acyl-CoA dehydrogenase (pentanoyl-CoA)
   Flavin adenine dinucleotide oxidized + Pentanoyl-CoA <-> Flavin adenine dinucleotide reduced + Pent-2-enoyl-CoA  (cytosol)
   Genes: k141_150_21 or k141_95_62
   Rhea 43456, 43457; MetaNetX MNXR105196

Subsystem: Alternate Carbon Metabolism